Cardiolipin Biosynthesis CL(a-13:0/i-24:0/i-24:0/i-21:0) (SMP0049120, PW050028)

Organism: Homo sapiens
Category: Disease

Reactions and transport:
1. NADH + Dihydroxyacetone phosphate + Hydrogen Ion => NAD + Glycerol 3-phosphate; catalyst: Glycerol-3-phosphate dehydrogenase [NAD(+)], cytoplasmic (GPD1)
2. Anteisotridecanoyl-CoA + Glycerol 3-phosphate => Coenzyme A + LPA(a-13:0/0:0); catalyst: Glycerol-3-phosphate acyltransferase 1, mitochondrial (GPAM)
3. Isotetracosanoyl-CoA + LPA(a-13:0/0:0) => Coenzyme A + PA(a-13:0/i-24:0); catalyst: 1-acyl-sn-glycerol-3-phosphate acyltransferase epsilon (AGPAT5)
4. PA(a-13:0/i-24:0) + Cytidine triphosphate => CDP-DG(a-13:0/i-24:0) + Pyrophosphate; catalyst: Phosphatidate cytidylyltransferase 2 (CDS2); EC 2.7.7.41
5. CDP-DG(a-13:0/i-24:0) + Glycerol 3-phosphate => Cytidine monophosphate + PGP(a-13:0/i-24:0); catalyst: CDP-diacylglycerol--glycerol-3-phosphate 3-phosphatidyltransferase, mitochondrial (PGS1); EC 2.7.8.5
6. Water + PGP(a-13:0/i-24:0) => PG(a-13:0/i-24:0) + Phosphate; catalyst: Phosphatidylglycerophosphatase and protein-tyrosine phosphatase 1 (PTPMT1)
7. CDP-DG(i-24:0/i-21:0) + PG(a-13:0/i-24:0) => Cytidine monophosphate + CL(a-13:0/i-24:0/i-24:0/i-21:0); catalyst: Cardiolipin synthase (CRLS1)

Linked pathways:
Glycolysis via Dihydroxyacetone phosphate

Proteins:
Phosphatidate cytidylyltransferase 2 (CDS2, O95674); Cardiolipin synthase (CRLS1, Q9UJA2); CDP-diacylglycerol--glycerol-3-phosphate 3-phosphatidyltransferase, mitochondrial (PGS1, Q32NB8); Glycerol-3-phosphate acyltransferase 1, mitochondrial (GPAM, Q9HCL2); Glycerol-3-phosphate dehydrogenase [NAD(+)], cytoplasmic (GPD1, P21695); Phosphatidylglycerophosphatase and protein-tyrosine phosphatase 1 (PTPMT1, Q8WUK0); 1-acyl-sn-glycerol-3-phosphate acyltransferase epsilon (AGPAT5, Q9NUQ2)

Metabolites:
Anteisotridecanoyl-CoA; CDP-DG(a-13:0/i-24:0); CDP-DG(i-24:0/i-21:0); CL(a-13:0/i-24:0/i-24:0/i-21:0); Coenzyme A; Cytidine monophosphate; Cytidine triphosphate; Dihydroxyacetone phosphate; Glycerol 3-phosphate; Hydrogen Ion; Isotetracosanoyl-CoA; LPA(a-13:0/0:0); NAD; NADH; PA(a-13:0/i-24:0); PG(a-13:0/i-24:0); PGP(a-13:0/i-24:0); Phosphate; Pyrophosphate; Water

Summary:
Cardiolipin (CL) is an important component of the inner mitochondrial membrane where it constitutes about 20% of the total lipid composition. It is essential for the optimal function of numerous enzymes that are involved in mitochondrial energy metabolism. (Wikipedia) Cardiolipin biosynthesis occurs mainly in the mitochondria, but there also exists an alternative synthesis route for CDP-diacylglycerol that takes place in the endoplasmic reticulum. This second route may supplement this pathway. All membrane-localized enzymes are coloured dark green in the image. First, dihydroxyacetone phosphate (or glycerone phosphate) from glycolysis is used by the cytosolic enzyme glycerol-3-phosphate dehydrogenase [NAD(+)] to synthesize sn-glycerol 3-phosphate. Second, the mitochondrial outer membrane enzyme glycerol-3-phosphate acyltransferase esterifies an acyl-group to the sn-1 position of sn-glycerol 3-phosphate to form 1-acyl-sn-glycerol 3-phosphate (lysophosphatidic acid or LPA). Third, the enzyme 1-acyl-sn-glycerol-3-phosphate acyltransferase converts LPA into phosphatidic acid (PA or 1,2-diacyl-sn-glycerol 3-phosphate) by esterifying an acyl-group to the sn-2 position of the glycerol backbone. PA is then transferred to the inner mitochondrial membrane to continue cardiolipin synthesis. Fourth, magnesium-dependent phosphatidate cytidylyltransferase catalyzes the conversion of PA into CDP-diacylglycerol. Fifth, CDP-diacylglycerol--glycerol-3-phosphate 3-phosphatidyltransferase synthesizes phosphatidylglycerophosphate (PGP). Sixth, phosphatidylglycerophosphatase and protein-tyrosine phosphatase dephosphorylates PGP to form phosphatidylglycerol (PG). Last, cardiolipin synthase catalyzes the synthesis of cardiolipin by transferring a phosphatidyl group from a second CDP-diacylglycerol to PG. It requires a divalent metal cation cofactor. Newly synthesized cardiolipins undergo remodeling, a process carried out by the enzyme tafazzin. A mutated tafazzin gene disrupts this post-synthetic remodeling and causes Barth syndrome (BTHS), an X-linked human disease (PMID: 16973164). BTHS patients seem to lack acyl specificity and consequently, many potential cardiolipin species can exist (PMID: 16226238).

References:
PMID 16678169, PMID 21173190, PMID 22409430, PMID 18238778, PMID 16460752, PMID 24549054, PMID 7772607, PMID 14702039, PMID 17974005